AGORA 1.03 Butyrivibrio crossotus DSM 2876: Bile acid metabolism
Organism: Butyrivibrio crossotus DSM 2876
4 reactions and 2 genes.

reaction | equation | compartment | EC | gene rule | PMID
GCDCHOLBHSe: Glycochenodeoxycholate hydrolysis by bile salt hydrolase (EC 3.5.1.24) | glycochenodeoxycholate + H2O -> chenodeoxycholate + Glycine + H+ | extracellular space | - | 511680.4.peg.1299 or 511680.4.peg.864 | -
GCHOLBHSe: Glycocholate hydrolysis by bile salt hydrolase (EC 3.5.1.24) | glycocholate + H2O -> Cholate + Glycine + H+ | extracellular space | - | 511680.4.peg.1299 or 511680.4.peg.864 | -
TCDCHOLBHSe: Taurochenodeoxycholate hydrolysis by bile salt hydrolase (EC 3.5.1.24, EC 3.5.1.74) | H2O + taurochenodeoxycholate -> chenodeoxycholate + H+ + Taurine | extracellular space | - | 511680.4.peg.1299 or 511680.4.peg.864 | -
TCHOLBHSe: Taurocholate hydrolysis by bile salt hydrolase (EC 3.5.1.24) | H2O + taurocholate -> Cholate + H+ + Taurine | extracellular space | - | 511680.4.peg.1299 or 511680.4.peg.864 | -